Biotin metabolism in Yersinia pestis CO92
Subsystem of KBase model GCF_000009065.1, a genome-scale metabolic model of Yersinia pestis CO92. It holds 4 reactions and 4 genes.
The model file names no subsystems; reactions are grouped by the subsystem or pathway that their identifiers have in BiGG, VMH, KEGG or MetaCyc, so a group may be only a fragment of its pathway.

reaction | equation | compartment | EC | gene rule | PMID
rxn08179_c0: Biotin sulfoxide reductase | NADPH + H+ + d-biotin d-sulfoxide <=> H2O + NADP + BIOT | cytosol | - | YPO_RS04915 [YPO0794] | -
rxn02297_c0: 6-Carboxyhexanoyl-CoA:L-alanine C-carboxyhexanoyltransferase (decarboxylating) | L-Alanine + H+ + Pimeloyl-CoA => CoA + CO2 + 8-Amino-7-oxononanoate | cytosol | 2.3.1.47 | bioF [YPO1152] | -
rxn02312_c0: S-Adenosyl-L-methionine:8-amino-7-oxononanoate aminotransferase | S-Adenosyl-L-methionine + 8-Amino-7-oxononanoate <=> 7-8-Diaminononanoate + S-Adenosyl-4-methylthio-2-oxobutanoate | cytosol | 2.6.1.62 | bioA [YPO1150] | -
rxn02277_c0: 7,8-Diaminononanoate:carbon-dioxide cyclo-ligase | ATP + CO2 + 7-8-Diaminononanoate => ADP + Phosphate + 3 H+ + Dethiobiotin | cytosol | 6.3.3.3 | bioD [YPO2269] and bioD [YPO1154] | -